One subsystem of AGORA2 Streptococcus sanguinis ATCC 29667, a genome-scale metabolic model of Streptococcus sanguinis ATCC 29667, version 2.01: 7 reactions and 20 genes.

reaction | equation | compartment | EC | gene rule | PMID
3, 4-Dihydroxyphenylethyleneglycol:NAD+ Oxidoreductase | 3,4-Dihydroxymandelaldehyde + H+ + NADH <=> 3,4-Dihydroxyphenylethyleneglycol + NAD+ | cytosol | 1.1.1.1 | HMPREF8573_RS05225 or HMPREF8573_RS00470 or HMPREF8573_RS03080 or WP_002896393.1 or HMPREF8573_RS07060 | -
prephenate dehydrogenase | NAD+ + Prephenate => 3-(4-hydroxyphenyl)pyruvate + CO2 + NADH | cytosol | 1.3.1.12 | 997356.4.369_15.peg | -
4-Hydroxyphenylpyruvate:oxygen oxidoreductase (decarboxylating) | 2 3-(4-hydroxyphenyl)pyruvate + O2 => 2 4-hydroxyphenylacetate + 2 CO2 | cytosol | - | HMPREF8573_RS00845 or WP_002926731.1 | -
Tyrosine Transaminase | 2-Oxoglutarate + L-tyrosine <=> 3-(4-hydroxyphenyl)pyruvate + L-glutamate | cytosol | 2.6.1.1, 2.6.1.5, 2.6.1.57, 2.6.1.9 | 997356.4.1754_18.peg or 997356.4.389_20.peg or 997356.4.461_21.peg or 997356.4.506_21.peg | -
PrephenateNADP+ oxidoreductase(decarboxylating) | NADP+ + Prephenate => 3-(4-hydroxyphenyl)pyruvate + CO2 + NADPH | cytosol | 1.3.1.13 | WP_002924219.1 or HMPREF8573_RS09720 | -
ATP:[protein]-L-tyrosine O-phosphotransferase (receptor-type) | ATP + H+ + Protein tyrosine <=> Protein Tyrosine Phosphate + ADP | cytosol | - | WP_002927417.1 or WP_002925709.1 or HMPREF8573_RS10890 or WP_002934222.1 or HMPREF8573_RS02150 | -
Catechol O-Methyltransferase | S-Adenosyl-L-methionine + Tyramine => N-methyltyraminium + S-Adenosyl-L-homocysteine + H+ | cytosol | 2.1.1.6 | HMPREF8573_RS04995 | -

Subsystem: Tyrosine metabolism